iTZ479_v2 (SBGlab/SBG_GEMs): Glucan Metabolism
Organism: Thermotoga maritima MSB8
5 reactions and 6 genes.

1. glucan hydrolysis by beta-1,4- and beta-1,3 glucosidase
   beta-1,3/1,4-glucan (Barley, n=4, Glc beta1->3,4 Glc) + 3 H2O → 4 D-Glucose  (cytoplasm)
   Genes: TM_0024 or (TM_0025 or TM_0076) or TM_1524

2. glucan hydrolysis by beta-1,4- and beta-1,3 glucosidase
   beta-1,3/1,4-glucan (Barley, n=6, Glc beta1->3,4 Glc) + 5 H2O → 6 D-Glucose  (cytoplasm)
   Genes: TM_1524 or (TM_0025 or TM_0076) or TM_0024

3. glucan hydrolysis by beta-1,4- and beta-1,3 glucosidase
   beta-1,3/1,4-glucan (Barley, n=1500, Glc beta1->3,4 Glc) + 249 H2O → 250 beta-1,3/1,4-glucan (Barley, n=6, Glc beta1->3,4 Glc)  (extracellular)
   Genes: TM_0305 or TM_1525

4. glucan hydrolysis by beta-1,4- and beta-1,3 glucosidase
   beta-1,3/1,4-glucan (Barley, n=1500, Glc beta1->3,4 Glc) + 309 H2O → 180 beta-1,3/1,4-glucan (Barley, n=4, Glc beta1->3,4 Glc) + 130 beta-1,3/1,4-glucan (Barley, n=6, Glc beta1->3,4 Glc)  (extracellular)
   Genes: TM_1525 or TM_0305

5. glucan hydrolysis by beta-1,4- and beta-1,3 glucosidase
   beta-1,3/1,4-glucan (Barley, n=1500, Glc beta1->3,4 Glc) + 374 H2O → 375 beta-1,3/1,4-glucan (Barley, n=4, Glc beta1->3,4 Glc)  (extracellular)
   Genes: TM_0305 or TM_1525

Genes: TM_0024, TM_0025, TM_0076, TM_1524, TM_0305, TM_1525